Generated by homology with MetaCyc database (JunGeng/Microbiota-D3): nicotine biosynthesis
Organism: Coprococcus eutactus ATCC 27759
3 reactions and 3 genes.

1. L-aspartate oxidase (L-ASPARTATE-OXID-RXN), EC 1.4.3.16
   L-aspartate + oxygen => hydrogen peroxide + 2-iminosuccinate + H+  (system)
   Genes: NQ536_RS08085

2. quinolinate synthase (QUINOLINATE-SYNTHA-RXN), EC 2.5.1.72
   glycerone phosphate + 2-iminosuccinate => phosphate + quinolinate + 2 H2O  (system)
   Genes: nadA

3. quinolinate phosphoribosyl transferase (decarboxylating);quinolinate phosphoribosyltransferase (decarboxylating);nicotinate-nucleotide pyrophosphorylase (QUINOPRIBOTRANS-RXN), EC 2.4.2.19
   2 H+ + 5-phospho-alpha-D-ribose 1-diphosphate + quinolinate => CO2 + beta-nicotinate D-ribonucleotide + diphosphate  (system)
   Genes: nadC